One subsystem of Model Exported from COBRA Toolbox (sybirg/S12_gem), a genome-scale metabolic model of an organism or community that the file does not name: 4 reactions and 4 genes.

1. NADP+-4-hydroxybenzaldehyde dehydrogenase;NADP+-benzaldehyde dehydrogenase
   4-hydroxybenzaldehyde + NADP+ + H2O → 4-Hydroxybenzoate + NADPH + 2 H+  (unknownCompartment1)
   Genes: RPPX_RS12280

2. p-hydroxybenzoate hydroxylase;4-hydroxybenzoate hydroxylase;4-hydroxybenzoate 3-monooxygenase
   4-Hydroxybenzoate + NADPH + oxygen + H+ → protocatechuate + NADP+ + H2O  (unknownCompartment1)
   Genes: RPPX_RS20695

3. mandelate racemase;(S)-4-hydroxymandelate racemase
   (R)-4-hydroxymandelate → (S)-4-hydroxymandelate  (unknownCompartment1)
   Genes: RPPX_RS12240

4. (S)-2-hydroxy-2-(4-hydroxyphenyl)acetate:acceptor 2-oxidoreductase;(S)-mandelate dehydrogenase
   (S)-4-hydroxymandelate + ETR-Quinones → 2-(4-hydroxyphenyl)-2-oxoacetate + ETR-Quinols  (unknownCompartment1)
   Genes: RPPX_RS12245

Subsystem: 4-hydroxymandelate degradation